One subsystem of Path2Models BMID000000140777, a genome-scale metabolic model of Mycobacterium bovis (strain ATCC BAA-935 / AF2122/97): 1 reaction and 1 gene.
The model assigns no subsystems; reactions are grouped by the KEGG pathway of their KEGG reaction, so a group may be only a fragment of its pathway. Arrows are two-way because the pipeline did not curate directions.

1. (1S,2R)-1-C-(indol-3-yl)glycerol 3-phosphate D-glyceraldehyde-3-phosphate-lyase, EC 4.1.2.8, 4.2.1.20
   indole + D-glyceraldehyde 3-phosphate <-> (1S,2R)-1-C-(indol-3-yl)glycerol 3-phosphate(2-)  (intracellular)
   Genes: Mb1639
   KEGG R02340

Subsystem: Benzoxazinoid biosynthesis